MAG1 (Sahak212/metabolic_models): TCA cycle VIII (Chlamydia)
Organism: an organism or community that the file does not name
15 reactions and 9 genes.

- 2-Oxoglutarate + L-Aspartate ⇌ L-Glutamate + Oxaloacetate in the cytosol. L-Aspartate:2-oxoglutarate aminotransferase (EC 2.6.1.1), encoded by gnl_Prokka_MAG1_2_858536_857388 or gnl_Prokka_MAG1_2_1263379_1262255 or gnl_Prokka_MAG1_2_1451300_1450218 or gnl_Prokka_MAG1_2_898472_899629.
- 2-Oxoglutarate + L-Phenylalanine ⇌ L-Glutamate + Phenylpyruvate in the cytosol. L-Phenylalanine:2-oxoglutarate aminotransferase (EC 2.6.1.1, 2.6.1.57, 2.6.1.27), encoded by gnl_Prokka_MAG1_2_858536_857388 or gnl_Prokka_MAG1_2_1263379_1262255 or gnl_Prokka_MAG1_2_579815_578625 or gnl_Prokka_MAG1_2_1451300_1450218 or gnl_Prokka_MAG1_2_898472_899629.
- 2-Oxoglutarate + L-Tyrosine ⇌ L-Glutamate + p-hydroxyphenylpyruvate in the cytosol. L-Tyrosine:2-oxoglutarate aminotransferase (EC 2.6.1.1), encoded by gnl_Prokka_MAG1_2_858536_857388 or gnl_Prokka_MAG1_2_1263379_1262255 or gnl_Prokka_MAG1_2_579815_578625 or gnl_Prokka_MAG1_2_1451300_1450218 or gnl_Prokka_MAG1_2_898472_899629.
- 2-Oxoglutarate + L-Cysteine ⇌ L-Glutamate + Mercaptopyruvate in the cytosol. L-Cysteine:2-oxoglutarate aminotransferase (EC 2.6.1.1), encoded by gnl_Prokka_MAG1_2_858536_857388 or gnl_Prokka_MAG1_2_1263379_1262255 or gnl_Prokka_MAG1_2_1451300_1450218 or gnl_Prokka_MAG1_2_898472_899629.
- 2-Oxoglutarate + L-Cysteate ⇌ L-Glutamate + 3-Sulfopyruvate in the cytosol. L-Cysteate:2-oxoglutarate aminotransferase (EC 2.6.1.1), encoded by gnl_Prokka_MAG1_2_858536_857388 or gnl_Prokka_MAG1_2_1263379_1262255 or gnl_Prokka_MAG1_2_1451300_1450218 or gnl_Prokka_MAG1_2_898472_899629.
- 2-Oxoglutarate + 3-Sulfinoalanine ⇌ L-Glutamate + 3-Sulfinopyruvate in the cytosol. 3-Sulfino-L-alanine:2-oxoglutarate aminotransferase (EC 2.6.1.1), encoded by gnl_Prokka_MAG1_2_858536_857388 or gnl_Prokka_MAG1_2_1263379_1262255 or gnl_Prokka_MAG1_2_1451300_1450218 or gnl_Prokka_MAG1_2_898472_899629.
- 2-Oxoglutarate + (2S,4R)-2-amino-4-hydroxypentanedioate ⇌ L-Glutamate + (2R)-2-hydroxy-4-oxopentanedioate in the cytosol. L-erythro-4-Hydroxyglutamate:2-oxoglutarate aminotransferase (EC 2.6.1.1), encoded by gnl_Prokka_MAG1_2_858536_857388 or gnl_Prokka_MAG1_2_1263379_1262255 or gnl_Prokka_MAG1_2_1451300_1450218 or gnl_Prokka_MAG1_2_898472_899629.
- H+ + ATP + CoA + Itaconate ⇌ ADP + Phosphate + Itaconyl-CoA in the cytosol. Itaconate:CoA ligase (ADP-forming) (EC 6.2.1.5), encoded by gnl_Prokka_MAG1_2_600148_600990 and gnl_Prokka_MAG1_2_599066_600109.
- ATP + CoA + Succinate ⇌ ADP + Phosphate + Succinyl-CoA in the cytosol. Succinate:CoA ligase (ADP-forming) (EC 6.2.1.5), encoded by gnl_Prokka_MAG1_2_600148_600990 and gnl_Prokka_MAG1_2_599066_600109.
- Fumarate + Menaquinol 8 → Succinate + Menaquinone 8 in the cytosol. fumarate reductase (EC 1.3.5.1), encoded by gnl_Prokka_MAG1_2_692695_694221 and gnl_Prokka_MAG1_2_694326_695744.
- Succinate + Ubiquinone-8 → Fumarate + Ubiquinol-8 in the cytosol. fumarate reductase complex (i.e. FRD, involved in anaerobic respiration, repressed in aerobic respiration) (EC 1.3.5.1), encoded by gnl_Prokka_MAG1_2_692695_694221 and gnl_Prokka_MAG1_2_694326_695744.
- Fumarate + 2-Demethylmenaquinol 8 → Succinate + 2-Demethylmenaquinone 8 in the cytosol. fumarate reductase (EC 1.3.5.1), encoded by gnl_Prokka_MAG1_2_692695_694221 and gnl_Prokka_MAG1_2_694326_695744.
- Succinate + Ubiquinone-6 → Fumarate + Ubiquinol-6 in the cytosol. Succinic dehydrogenase (EC 1.3.5.1), encoded by gnl_Prokka_MAG1_2_692695_694221 and gnl_Prokka_MAG1_2_694326_695744.
- Fumarate [cytosol] + mql7 [extracellular space] ⇌ Succinate [cytosol] + Menaquinone 7 [extracellular space]. succinate dehydrogenase (menaquinol 7:0 proton) (EC 1.3.5.1), encoded by gnl_Prokka_MAG1_2_692695_694221 and gnl_Prokka_MAG1_2_694326_695744.
- Fumarate [cytosol] + methymenaquinol 7 [extracellular space] → Succinate [cytosol] + methylmenaquinone 7 [extracellular space]. succinate dehydrogenase (methylmenaquinol 7: 0proton) (EC 1.3.5.1), encoded by gnl_Prokka_MAG1_2_692695_694221 and gnl_Prokka_MAG1_2_694326_695744.

Genes: gnl_Prokka_MAG1_2_858536_857388, gnl_Prokka_MAG1_2_1263379_1262255, gnl_Prokka_MAG1_2_1451300_1450218, gnl_Prokka_MAG1_2_898472_899629, gnl_Prokka_MAG1_2_600148_600990, gnl_Prokka_MAG1_2_599066_600109, gnl_Prokka_MAG1_2_579815_578625, gnl_Prokka_MAG1_2_692695_694221, gnl_Prokka_MAG1_2_694326_695744